Nitrogen metabolism in Shewanella sp. (strain MR-7)
Subsystem of Path2Models BMID000000141983, a genome-scale metabolic model of Shewanella sp. (strain MR-7). It holds 25 reactions and 34 genes.
The model assigns no subsystems; reactions are grouped by the KEGG pathway of their KEGG reaction, so a group may be only a fragment of its pathway. Arrows are two-way because the pipeline did not curate directions.

1. L-Glutamate:ammonia ligase (ADP-forming), EC 6.3.1.2
   H(+) + L-glutamine zwitterion + ADP + phosphate <-> NH4(+) + ATP + L-glutamate  (intracellular)
   Genes: Shewmr7_3001 or Shewmr7_3719 or Shewmr7_1254 or MetaCyc_GHW6_3120_MONOMER or MetaCyc_GHW6_3855_MONOMER
   KEGG R00253

2. L-Glutamate:NADP+ oxidoreductase (transaminating), EC 1.4.1.13
   H(+) + 2-oxoglutarate + L-glutamine zwitterion + NADPH <-> NADP(+) + 2 L-glutamate  (intracellular)
   Genes: Shewmr7_2954 or Shewmr7_2955 or Shewmr7_1755 or Shewmr7_2057 or Shewmr7_2456 or MetaCyc_GHW6_3072_MONOMER or MetaCyc_GHW6_3073_MONOMER
   KEGG R00114

3. L-glutamate:NAD+ oxidoreductase (transaminating), EC 1.4.1.14
   H(+) + NADH(2-) + 2-oxoglutarate + L-glutamine zwitterion <-> NAD(+) + 2 L-glutamate  (intracellular)
   Genes: Shewmr7_2954 or Shewmr7_2955 or Shewmr7_1755 or Shewmr7_2057 or Shewmr7_2456
   KEGG R00093

4. L-glutamate:NAD+ oxidoreductase (deaminating), EC 1.4.1.2, 1.4.1.3, 1.4.1.4
   H2O + NAD(+) + L-glutamate <-> H(+) + NADH(2-) + NH4(+) + 2-oxoglutarate  (intracellular)
   Genes: Shewmr7_1755 or Shewmr7_2057 or Shewmr7_2954 or Shewmr7_2955 or MetaCyc_GHW6_1839_MONOMER
   KEGG R00243

5. L-Glutamate:NADP+ oxidoreductase (deaminating), EC 1.4.1.13, 1.4.1.2, 1.4.1.3, 1.4.1.4
   H2O + NADP(+) + L-glutamate <-> H(+) + NH4(+) + 2-oxoglutarate + NADPH  (intracellular)
   Genes: Shewmr7_1755 or Shewmr7_2057 or Shewmr7_2954 or Shewmr7_2955 or MetaCyc_GHW6_3072_MONOMER or MetaCyc_GHW6_3073_MONOMER
   KEGG R00248

6. L-glutamate:ferredoxin oxidoreductase (transaminating), EC 1.4.7.1
   2 H(+) + 2 reduced ferredoxin + 2-oxoglutarate + L-glutamine zwitterion <-> 2 oxidized ferredoxin + 2 L-glutamate  (intracellular)
   Genes: MetaCyc_GHW6_628_MONOMER
   KEGG R00021

7. nitrite:ferredoxin oxidoreductase, EC 1.7.7.2
   nitrite + 2 oxidized ferredoxin + H2O <-> 2 reduced ferredoxin + nitrate  (intracellular)
   Genes: Shewmr7_2134 or Shewmr7_2135 or Shewmr7_2302 or Shewmr7_2303 or Shewmr7_2304 or Shewmr7_2305 or Shewmr7_3318 or Shewmr7_3321
   KEGG R00791

8. reduced ferredoxin:dinitrogen oxidoreductase (ATP-hydrolysing), EC 1.18.6.1
   8 H(+) + 8 reduced ferredoxin + 16 H2O + 16 ATP + dinitrogen <-> 2 NH4(+) + 8 oxidized ferredoxin + 16 ADP + 16 phosphate + H2  (intracellular)
   Genes: Shewmr7_1939
   KEGG R05185

9. Ammonia:ferredoxin oxidoreductase, EC 1.7.7.1
   7 H(+) + nitrite + 6 reduced ferredoxin <-> NH4(+) + 6 oxidized ferredoxin + 2 H2O  (intracellular)
   Genes: Shewmr7_3363
   KEGG R00790

10. ammonia:ferricytochrome-c oxidoreductase, EC 1.7.2.2
   6 H(+) + nitrite + 6 ferrocytochrome c <-> NH4(+) + 2 H2O + 6 ferricytochrome c  (intracellular)
   Genes: Shewmr7_3363
   KEGG R05712

11. nitrous-oxide:ferricytochrome-c oxidoreductase, EC 1.7.2.5
   H2O + 2 ferricytochrome c + dinitrogen oxide <-> 2 H(+) + 2 nitric oxide + 2 ferrocytochrome c  (intracellular)
   Genes: Shewmr7_0883
   KEGG R00294

12. nitrous-oxide:NAD+ oxidoreductase, EC 1.7.1.14, 1.7.2.5, 1.7.99.7
   H2O + dinitrogen oxide + NAD(+) <-> H(+) + NADH(2-) + 2 nitric oxide  (intracellular)
   Genes: Shewmr7_0883
   KEGG R02492

13. nitrite:NAD+ oxidoreductase, EC 1.17.3.2, 1.7.1.1, 1.7.1.2
   H(+) + NADH(2-) + nitrate <-> nitrite + H2O + NAD(+)  (intracellular)
   Genes: Shewmr7_2134 or Shewmr7_2135 or Shewmr7_2302 or Shewmr7_2303 or Shewmr7_2304 or Shewmr7_2305 or Shewmr7_3318 or Shewmr7_3321
   KEGG R00794

14. NIRBD-RXN.c, EC 1.6.6.-, 1.7.1.4
   5 H(+) + 3 NADH(2-) + nitrite <-> NH4(+) + 2 H2O + 3 NAD(+)  (intracellular)
   Genes: Shewmr7_3363
   KEGG R00787

15. ammonia:NAD+ oxidoreductase, EC 1.7.1.10, 1.7.99.1
   2 H(+) + NADH(2-) + hydroxylamine <-> NH4(+) + H2O + NAD(+)  (intracellular)
   Genes: MetaCyc_GHW6_3032_MONOMER
   KEGG R00143

16. Reduced flavodoxin:dinitrogen oxidoreductase (ATP-hydrolysing), EC 1.19.6.1
   H2O + ATP + 6 a reduced flavodoxin + dinitrogen <-> 2 NH4(+) + 6 an oxidized flavodoxin + ADP + phosphate  (intracellular)
   Genes: Shewmr7_1939
   KEGG R05186

17. R09809, EC 1.7.1.14
   H2O + dinitrogen oxide <-> NH4(+) + nitric oxide  (intracellular)
   Genes: Shewmr7_0883
   KEGG R09809

18. Nitrite reductase (NAD(P)H), EC 1.7.1.4
   5 H(+) + nitrite + 3 NADPH <-> NH4(+) + 2 H2O + 3 NADP(+)  (intracellular)
   Genes: Shewmr7_3363
   KEGG R00789

19. nitrite:NADP+ oxidoreductase, EC 1.7.1.1, 1.7.1.2, 1.7.1.3
   H(+) + nitrate + NADPH <-> nitrite + H2O + NADP(+)  (intracellular)
   Genes: Shewmr7_2134 or Shewmr7_2135 or Shewmr7_2302 or Shewmr7_2303 or Shewmr7_2304 or Shewmr7_2305 or Shewmr7_3318 or Shewmr7_3321
   KEGG R00796

20. nitrous-oxide:NADP+ oxidoreductase, EC 1.7.1.14, 1.7.2.5
   H2O + NADP(+) + dinitrogen oxide <-> H(+) + 2 nitric oxide + NADPH  (intracellular)
   Genes: Shewmr7_0883
   KEGG R09446

21. R09808, EC 1.7.1.14
   dinitrogen oxide + dinitrogen <-> hydrogen azide + nitric oxide  (intracellular)
   Genes: Shewmr7_0883
   KEGG R09808

22. nitrite:acceptor oxidoreductase, EC 1.7.99.4
   nitrite + H2O + an oxidized electron acceptor <-> nitrate + AH2  (intracellular)
   Genes: Shewmr7_2134 or Shewmr7_2135 or Shewmr7_2302 or Shewmr7_2303 or Shewmr7_2304 or Shewmr7_2305 or Shewmr7_3318 or Shewmr7_3321 or MetaCyc_GHW6_2405_MONOMER or MetaCyc_GHW6_2408_MONOMER or MetaCyc_GHW6_2406_MONOMER
   KEGG R00798

23. ethylnitronate:oxygen 2-oxidoreductase (nitrite-forming), EC 1.13.12.16
   H(+) + nitrite + H2O + flavin mononucleotide + acetaldehyde <-> FMNH2 + nitroethane + dioxygen  (intracellular)
   Genes: Shewmr7_3554
   KEGG R00025

24. Nitrile aminohydrolase, EC 3.5.5.1, 3.5.5.2, 3.5.5.5, 3.5.5.7
   2 H2O + a nitrile <-> NH4(+) + fatty acid anion  (intracellular)
   Genes: MetaCyc_GHW6_513_MONOMER
   KEGG R00540

25. carbonate hydro-lyase (carbon-dioxide-forming), EC 1.6.5.4, 4.2.1.1
   H(+) + bicarbonate <-> CO(2) + H2O  (intracellular)
   Genes: Shewmr7_2124 or MetaCyc_GHW6_37_MONOMER or MetaCyc_GHW6_2225_MONOMER
   KEGG R00132, R10092

Genes: Shewmr7_2954, Shewmr7_2955, Shewmr7_1755, Shewmr7_2057, Shewmr7_2456, MetaCyc_GHW6_3072_MONOMER, MetaCyc_GHW6_3073_MONOMER, MetaCyc_GHW6_1839_MONOMER, Shewmr7_3001, Shewmr7_3719, Shewmr7_1254, MetaCyc_GHW6_3120_MONOMER, MetaCyc_GHW6_3855_MONOMER, Shewmr7_2134, Shewmr7_2135, Shewmr7_2302, Shewmr7_2303, Shewmr7_2304, Shewmr7_2305, Shewmr7_3318, Shewmr7_3321, MetaCyc_GHW6_2405_MONOMER, MetaCyc_GHW6_2408_MONOMER, MetaCyc_GHW6_2406_MONOMER, Shewmr7_3554, Shewmr7_3363, Shewmr7_2124, MetaCyc_GHW6_37_MONOMER, MetaCyc_GHW6_2225_MONOMER, Shewmr7_0883, Shewmr7_1939, MetaCyc_GHW6_628_MONOMER, MetaCyc_GHW6_513_MONOMER, MetaCyc_GHW6_3032_MONOMER